# Butanoate metabolism - Burkholderia glumae LMG 2196 = ATCC 33617
KEGG pathway bgu00650
Organism: Burkholderia glumae LMG 2196 = ATCC 33617 (Prokaryotes > Bacteria > Betaproteobacteria > Burkholderia)
Derived from the reference map by orthology, which does not show that the pathway is active here.
Class: Metabolism > Carbohydrate metabolism

Ketone body biosynthesis, acetyl-CoA => acetoacetate/3-hydroxybutyrate/acetone (module M00088, partly present):
1. Acetyl-CoA <=> Acetoacetyl-CoA. 2 Acetyl-CoA <=> CoA + Acetoacetyl-CoA (R00238, EC 2.3.1.9). Catalysed by acetyl-CoA C-acetyltransferase: KS03_698, KS03_2489, KS03_2339, KS03_2440.
2. Acetoacetyl-CoA + Acetyl-CoA => (S)-3-Hydroxy-3-methylglutaryl-CoA. Reaction R01978. No gene is listed for this step.
3. (S)-3-Hydroxy-3-methylglutaryl-CoA => Acetoacetate + Acetyl-CoA. (S)-3-Hydroxy-3-methylglutaryl-CoA <=> Acetyl-CoA + Acetoacetate (R01360, EC 4.1.3.4). Catalysed by hydroxymethylglutaryl-CoA lyase: KS03_719.
4. Acetoacetate <=> (R)-3-Hydroxybutanoate. (R)-3-Hydroxybutanoate + NAD+ <=> Acetoacetate + NADH + H+ (R01361, EC 1.1.1.30). Catalysed by 3-hydroxybutyrate dehydrogenase: KS03_3619.
5. From the product of step 3: Acetoacetate => Acetone. Acetoacetate <=> Acetone + CO2 (R01366, EC 4.1.1.4). Catalysed by acetoacetate decarboxylase: KS03_3618.

GABA (gamma-Aminobutyrate) shunt (module M00027, partly present):
1. L-Glutamate => 4-Aminobutanoate. Reaction R00261. No gene is listed for this step.
2. 4-Aminobutanoate <=> Succinate semialdehyde. 4-Aminobutanoate + 2-Oxoglutarate <=> Succinate semialdehyde + L-Glutamate (R01648, EC 2.6.1.19). Catalysed by 4-aminobutyrate aminotransferase: gabT (KS03_5582).
3. Succinate semialdehyde => Succinate. Succinate semialdehyde + NAD+ + H2O <=> Succinate + NADH + H+ (R00713, EC 1.2.1.16). Catalysed by succinate-semialdehyde dehydrogenase / glutarate-semialdehyde dehydrogenase: KS03_3561, KS03_3874, KS03_4891, KS03_4977, KS03_3294, gabD (KS03_5583). Alternatively: Succinate semialdehyde + NADP+ + H2O <=> Succinate + NADPH + H+ (R00714, EC 1.2.1.16, 1.2.1.79). Catalysed by succinate-semialdehyde dehydrogenase / glutarate-semialdehyde dehydrogenase: KS03_3561, KS03_3874, KS03_4891, KS03_4977, KS03_3294, gabD.

Further reactions:
- Acetoacetate <=> Acetoacetyl-CoA. Succinyl-CoA + Acetoacetate <=> Succinate + Acetoacetyl-CoA (R00410, EC 2.8.3.5). Catalysed by 3-oxoacid CoA-transferase subunit A: KS03_2990; 3-oxoacid CoA-transferase subunit B: KS03_2989.
- Propan-2-ol <=> Acetone. Propan-2-ol + NAD+ <=> Acetone + NADH + H+ (R10703, EC 1.1.1.-). Catalysed by alcohol dehydrogenase: KS03_5161.
- Succinate <=> Fumarate. Quinone + Succinate <=> Hydroquinone + Fumarate (R02164, EC 1.3.5.1). Catalysed by succinate dehydrogenase flavoprotein subunit: sdhA (KS03_5091); succinate dehydrogenase iron-sulfur subunit: KS03_5090, KS03_5209; succinate dehydrogenase cytochrome b subunit: sdhC (KS03_5093); succinate dehydrogenase membrane anchor subunit: sdhD (KS03_5092).
- (R)-Malate <=> Pyruvate. (R)-Malate + NAD+ <=> Pyruvate + CO2 + NADH + H+ (R00215, EC 1.1.1.83). Catalysed by tartrate dehydrogenase/decarboxylase / D-malate dehydrogenase: KS03_3626.
- Pyruvate => (S)-2-Acetolactate. (S)-2-Acetolactate + CO2 <=> 2 Pyruvate (R00226, EC 2.2.1.6). Catalysed by acetolactate synthase I/II/III large subunit: KS03_3569, KS03_1007, KS03_4231, ilvB (KS03_52); acetolactate synthase I/III small subunit: ilvN (KS03_51).
- Butanal => Butanoyl-CoA. Butanal + CoA + NAD+ <=> Butanoyl-CoA + NADH + H+ (R01172, EC 1.2.1.10). Catalysed by acetaldehyde dehydrogenase: KS03_3375.
- Crotonoyl-CoA => Butanoyl-CoA. Butanoyl-CoA + NAD+ <=> Crotonoyl-CoA + NADH + H+ (R01171, EC 1.3.1.44). Catalysed by enoyl-[acyl-carrier protein] reductase / trans-2-enoyl-CoA reductase (NAD+): KS03_3964.
- Crotonoyl-CoA <=> (S)-3-Hydroxybutanoyl-CoA. (S)-3-Hydroxybutanoyl-CoA <=> Crotonoyl-CoA + H2O (R03026, EC 4.2.1.17). Catalysed by enoyl-CoA hydratase: KS03_1375.
- (S)-3-Hydroxybutanoyl-CoA <=> Acetoacetyl-CoA. (S)-3-Hydroxybutanoyl-CoA + NAD+ <=> Acetoacetyl-CoA + NADH + H+ (R01975, EC 1.1.1.35). Catalysed by 3-hydroxyacyl-CoA dehydrogenase: KS03_656, KS03_525, KS03_2337.
- (R)-3-Hydroxybutanoyl-CoA <=> Acetoacetyl-CoA. (R)-3-Hydroxybutanoyl-CoA + NADP+ <=> Acetoacetyl-CoA + NADPH + H+ (R01977, EC 1.1.1.36). Catalysed by acetoacetyl-CoA reductase: phbB-1 (KS03_2441), phbB (KS03_3893).
- (R)-3-Hydroxybutanoyl-CoA <=> Poly-beta-hydroxybutyrate. n (R)-3-Hydroxybutanoyl-CoA <=> Poly-beta-hydroxybutyrate + n CoA (R04254, EC 2.3.1.304). Catalysed by poly[(R)-3-hydroxyalkanoate] polymerase subunit PhaC: KS03_3889, phbC (KS03_2439).
- Poly-beta-hydroxybutyrate <=> (R)-3-((R)-3-Hydroxybutanoyloxy)butanoate. Poly-beta-hydroxybutyrate + H2O <=> Poly[(R)-3-hydroxybutanoate]x + (R)-3-((R)-3-Hydroxybutanoyloxy)butanoate (R05118, EC 3.1.1.75). Catalysed by poly(3-hydroxybutyrate) depolymerase: phaZ (KS03_110).
- Succinyl-CoA <=> Succinate. Succinyl-CoA + Acetate <=> Acetyl-CoA + Succinate (R10343, EC 2.8.3.18). Catalysed by succinyl-CoA:acetate CoA-transferase: KS03_4914.

Compounds on the reference map, across all species:
Pyruvate; Acetyl-CoA; L-Glutamate; 2-Oxoglutarate; Succinate; Succinyl-CoA; Fumarate; Methanol; Butanoyl-CoA; Acetoacetate; Acetone; Succinate semialdehyde; Butanoic acid; Acetoacetyl-CoA; 4-Aminobutanoate; (S)-3-Hydroxy-3-methylglutaryl-CoA; (R)-Malate; Diacetyl; (R)-Acetoin; Crotonoyl-CoA; 4-Hydroxybutanoic acid; (R)-3-Hydroxybutanoate; (S)-3-Hydroxybutanoyl-CoA; Maleic acid; Butanal; (S)-Acetoin; Propan-2-ol; Vinylacetyl-CoA; Glutaconyl-1-CoA; Butanoylphosphate; 2-Hydroxyglutarate; (R,R)-Butane-2,3-diol; (S,S)-Butane-2,3-diol; 2-Hydroxyglutaryl-CoA; (R)-3-Hydroxybutanoyl-CoA; (R)-3-((R)-3-Hydroxybutanoyloxy)butanoate; (S)-2-Acetolactate; 1-Butanol; Poly-beta-hydroxybutyrate; 3-Butynoate; 3-Butyn-1-al; 3-Butyn-1-ol; 4-Hydroxybutyryl-CoA; Methyl acetate; meso-2,3-Butanediol; Propane; Butane

Related pathways:
- Glycolysis / Gluconeogenesis; Citrate cycle (TCA cycle); Alanine, aspartate and glutamate metabolism; Arginine and proline metabolism; Pyruvate metabolism; Vitamin B6 metabolism
